N-GLYCAN METABOLISM in an organism or community that the file does not name
Subsystem of Reduced_model_CF_WT_P6_Bio142 (LewisLabUCSD/iCHO3K), a genome-scale metabolic model of an organism or community that the file does not name. It holds 73 reactions and 66 genes.

1. UDP-GlcNAc:betaGal beta-1,3-N-acetylglucosaminyltransferase 3, Golgi apparatus (B3GNT38g)
   udpgalactose + d-galactosyl-n-acylsphingosine -> H+ + udp c9h11n2o12p2 + digalactosylceramide  (Golgi apparatus)
   Genes: A4galt

2. alpha-fucosidase, lysosomal (FUCASEly)
   h2o + pa6 -> l-fucose + de-fuc form of pa6  (lysosome)
   Genes: Fuca1

3. glycosylasparaginase, lysosomal (GASNASEly)
   h2o + de-fuc form of pa6 -> de-fuc form of pa6 (w/o peptide linkage) + protein-linked asparagine residue (n-glycosylation site)  (lysosome)
   Genes: Aga

4. endo-beta-N-acetylglucosaminidase, lysosomal (ENGASEly)
   h2o + de-fuc form of pa6 (w/o peptide linkage) -> n-acetyl-d-glucosamine + de-fuc, reducing glcnac removed form of pa6 (w/o peptide linkage)  (lysosome)

5. sialidase, lysosomal (SIAASEly)
   2 h2o + de-fuc, reducing glcnac removed form of pa6 (w/o peptide linkage) -> de-fuc, reducing glcnac removed, de-sia form of pa6 (w/o peptide linkage) + 2 n-acetylneuraminate  (lysosome)
   Genes: Galns and Glb1 and Neu1 and Ctsa

6. beta-galactosidase, lysosomal (GALASE1ly)
   2 h2o + de-fuc, reducing glcnac removed, de-sia form of pa6 (w/o peptide linkage) -> de-fuc, reducing glcnac removed, de-sia, de-gal form of pa6 (w/o peptide linkage) + 2 d-galactose  (lysosome)
   Genes: (Galns and Glb1 and Ctsa) or (Glb1 and Ctsa)

7. beta-N-acetylhexosaminidase, lysosomal (AHEXASEly)
   2 h2o + de-fuc, reducing glcnac removed, de-sia, de-gal form of pa6 (w/o peptide linkage) -> 2 n-acetyl-d-glucosamine + (alpha-d-mannosyl)2-beta-d-mannosyl-n-acetylglucosamine  (lysosome)
   Genes: LOC100756663 or LOC100756951 or LOC100766960 or Hexa or Hexd

8. alpha-mannosidase, lysosomal (A_MANASEly)
   2 h2o + (alpha-d-mannosyl)2-beta-d-mannosyl-n-acetylglucosamine -> 2 d-mannose + beta-1,4-mannose-n-acetylglucosamine  (lysosome)
   Genes: Man2b1 or Man2b2

9. beta-mannosidase, lysosomal (B_MANNASEly)
   h2o + beta-1,4-mannose-n-acetylglucosamine -> n-acetyl-d-glucosamine + d-mannose  (lysosome)
   Genes: Manba or LOC103159932

10. glycosylasparaginase, lysosomal (GASNASE2ly)
   h2o + n-acetyl-beta-d-glucosaminyl-1,2-alpha-d-mannosyl-1,3-(n-acetyl-beta-d-glucosaminyl-1,2-alpha-d-mannosyl-1,6)-(n-acetyl-beta-d-glucosaminyl-1,4)-beta-d-mannosyl-1,4-n-acetyl-beta-d-glucosaminyl-r -> n2m2nmasn (w/o peptide linkage) + protein-linked asparagine residue (n-glycosylation site)  (lysosome)
   Genes: Aga

11. endo-beta-N-acetylglucosaminidase, lysosomal (ENGASE2ly)
   h2o + n2m2nmasn (w/o peptide linkage) -> n-acetyl-d-glucosamine + reducing glcnac removed form of n2m2nmasn (w/o peptide)  (lysosome)

12. beta-N-acetylhexosaminidase, lysosomal (AHEXASE2ly)
   3 h2o + reducing glcnac removed form of n2m2nmasn (w/o peptide) -> 3 n-acetyl-d-glucosamine + (alpha-d-mannosyl)2-beta-d-mannosyl-n-acetylglucosamine  (lysosome)
   Genes: LOC100756663 or LOC100756951 or LOC100766960 or Hexa or Hexd

13. GDPmannose:chitobiosyldiphosphodolichol beta-D-mannosyltransferase (CHO) (BDMT)
   n,n'-diacetylchitobiosyldiphosphodolichol + gdp-d-mannose -> H+ + gdp c10h12n5o11p2 + beta-d-mannosyldiacetylchitobiosyldiphosphodolichol  (cytosol)
   Genes: Alg1

14. Glycolipid 1,3-alpha-D-mannosyltransferase (CHO) (G13MT)
   gdp-d-mannose + beta-d-mannosyldiacetylchitobiosyldiphosphodolichol -> H+ + gdp c10h12n5o11p2 + alpha-d-mannosyl-beta-d-mannosyl-diacylchitobiosyldiphosphodolichol  (cytosol)
   Genes: Alg2

15. Glycolipid 1,6-alpha-D-mannosyltransferase (CHO) (G16MT)
   gdp-d-mannose + alpha-d-mannosyl-beta-d-mannosyl-diacylchitobiosyldiphosphodolichol -> H+ + gdp c10h12n5o11p2 + (alpha-d-mannosyl)2-beta-d-mannosyl-diacetylchitobiosyldiphosphodolichol  (cytosol)

16. Glycolipid 1,2-alpha-D-mannosyltransferase (G12MT1)
   gdp-d-mannose + (alpha-d-mannosyl)2-beta-d-mannosyl-diacetylchitobiosyldiphosphodolichol -> H+ + gdp c10h12n5o11p2 + (alpha-d-mannosyl)3-beta-d-mannosyl-diacetylchitodiphosphodolichol  (cytosol)
   Genes: Alg11 or LOC100765573

17. Glycolipid 1,2-alpha-D-mannosyltransferase (G12MT2)
   gdp-d-mannose + (alpha-d-mannosyl)3-beta-d-mannosyl-diacetylchitodiphosphodolichol -> H+ + gdp c10h12n5o11p2 + (alpha-d-mannosyl)4-beta-d-mannosyl-diacetylchitobiosyldiphosphodolichol  (cytosol)
   Genes: Alg11 or LOC100765573

18. GAUGE-R06128
   gdp-d-mannose + (glcnac)2 (man)4 (pp-dol)1 <-> gdp c10h12n5o11p2 + (alpha-d-mannosyl)4-beta-d-mannosyl-diacetylchitobiosyldiphosphodolichol  (cytosol)

19. m4mpdol flippase (M4MPDOL_ter)
   (alpha-d-mannosyl)4-beta-d-mannosyl-diacetylchitobiosyldiphosphodolichol [cytosol] -> (alpha-d-mannosyl)4-beta-d-mannosyl-diacetylchitobiosyldiphosphodolichol [endoplasmic reticulum]
   Genes: Rft1

20. dolichyl-phosphate-mannose-glycolipid alpha-mannosyltransferase (CHO) (DOLPMT1er)
   dolichyl phosphate d-mannose + (alpha-d-mannosyl)4-beta-d-mannosyl-diacetylchitobiosyldiphosphodolichol -> H+ + dolichyl phosphate(2-) + (alpha-d-mannosyl)5-beta-d-mannosyl-diacetylchitobiosyldiphosphodolichol  (endoplasmic reticulum)
   Genes: Alg3

21. dolichol phosphate flippase (CHO) (DOLP_ter)
   dolichyl phosphate(2-) [endoplasmic reticulum] -> dolichyl phosphate(2-) [cytosol]

22. Dolichyl-phosphate D-mannosyltransferase (CHO) (DOLPMT)
   gdp-d-mannose + dolichyl phosphate(2-) -> gdp c10h12n5o11p2 + dolichyl phosphate d-mannose  (cytosol)
   Genes: Dpm3 and Dpm2 and Dpm1

23. dolichol-phosphate mannose flippase (CHO) (DOLMANP_ter)
   dolichyl phosphate d-mannose [cytosol] -> dolichyl phosphate d-mannose [endoplasmic reticulum]

24. dolichyl-phosphate-mannose-glycolipid alpha-mannosyltransferase (CHO) (DOLPMT2_er)
   dolichyl phosphate d-mannose + (alpha-d-mannosyl)5-beta-d-mannosyl-diacetylchitobiosyldiphosphodolichol -> H+ + dolichyl phosphate(2-) + (alpha-d-mannosyl)6-beta-d-mannosyl-diacetylchitobiosyldiphosphodolichol  (endoplasmic reticulum)
   Genes: Alg9

25. dolichyl-phosphate-mannose-glycolipid alpha-mannosyltransferase (CHO) (DOLPMT3er)
   dolichyl phosphate d-mannose + (alpha-d-mannosyl)6-beta-d-mannosyl-diacetylchitobiosyldiphosphodolichol -> H+ + dolichyl phosphate(2-) + (alpha-d-mannosyl)7-beta-d-mannosyl-diacetylchitobiosyldiphosphodolichol  (endoplasmic reticulum)
   Genes: Alg12

26. dolichyl-phosphate-mannose-glycolipid alpha-mannosyltransferase (CHO) (DOLPMT4_er)
   dolichyl phosphate d-mannose + (alpha-d-mannosyl)7-beta-d-mannosyl-diacetylchitobiosyldiphosphodolichol -> H+ + dolichyl phosphate(2-) + (alpha-d-mannosyl)8-beta-d-mannosyl-diacetylchitobiosyldiphosphodolichol  (endoplasmic reticulum)
   Genes: Alg9

27. dolichyl-phosphate-glucose-glycolipid alpha-glucosyltransferase (CHO) G1M (DOLPGT1er)
   dolichyl beta-d-glucosyl phosphate + (alpha-d-mannosyl)8-beta-d-mannosyl-diacetylchitobiosyldiphosphodolichol -> H+ + dolichyl phosphate(2-) + alpha-d-glucosyl-(alpha-d-mannosyl)8-beta-d-mannosyl-diacetylchitobiosyldiphosphodolichol  (endoplasmic reticulum)
   Genes: Alg6

28. dolichyl-phosphate-glucose-glycolipid alpha-glucosyltransferase (CHO) G2M (DOLPGT2er)
   dolichyl beta-d-glucosyl phosphate + alpha-d-glucosyl-(alpha-d-mannosyl)8-beta-d-mannosyl-diacetylchitobiosyldiphosphodolichol -> H+ + dolichyl phosphate(2-) + (alpha-d-glucosyl)2-(alpha-d-mannosyl)8-beta-d-mannosyl-diacetylchitobiosyldiphosphodolichol  (endoplasmic reticulum)
   Genes: Alg8

29. dolichyl-phosphate-glucose-glycolipid alpha-glucosyltransferase (CHO) G3M (DOLPGT3er)
   dolichyl beta-d-glucosyl phosphate + (alpha-d-glucosyl)2-(alpha-d-mannosyl)8-beta-d-mannosyl-diacetylchitobiosyldiphosphodolichol -> H+ + (alpha-d-glucosyl)3-(alpha-d-mannosyl)8-beta-d-mannosyl-diacetylchitobiosyldiphosphodolichol + dolichyl phosphate(2-)  (endoplasmic reticulum)
   Genes: LOC100753866

30. Dolichyl-diphosphooligosaccharide:protein-L-asparagine oligopolysaccharidotransferase (CHO) (DOLASNTer)
   protein-linked asparagine residue (n-glycosylation site) + (alpha-d-glucosyl)3-(alpha-d-mannosyl)8-beta-d-mannosyl-diacetylchitobiosyldiphosphodolichol -> H+ + dolichol diphosphate + (alpha-d-glucosyl)3-(alpha-d-mannosyl)8-beta-d-mannosyl-diacetylchitobiosyl-l-asparagine (protein)  (endoplasmic reticulum)
   Genes: Rpn2 and Ddost and Dad1 and Rpn1 and LOC100759406 and LOC100765294 and Stt3a and Stt3b

31. Dolichyl-diphosphate phosphohydrolase, human (CHO) (DOLDPPer), EC 3.6.1.43
   h2o + dolichol diphosphate -> H+ + phosphate + dolichyl phosphate(2-)  (endoplasmic reticulum)
   Genes: Dolpp1

32. mannosyl-oligosaccharide glucosidase, endoplasmic reticulum (MG1er)
   h2o + (alpha-d-glucosyl)3-(alpha-d-mannosyl)8-beta-d-mannosyl-diacetylchitobiosyl-l-asparagine (protein) -> d-glucose + (alpha-d-glucosyl)2-(alpha-d-mannosyl)8-beta-d-mannosyl-diacetylchitobiosyl-l-asparagine (protein)  (endoplasmic reticulum)
   Genes: Mogs

33. mannosyl-oligosaccharide glucosidase, endoplasmic reticulum (MG2er)
   h2o + (alpha-d-glucosyl)2-(alpha-d-mannosyl)8-beta-d-mannosyl-diacetylchitobiosyl-l-asparagine (protein) -> d-glucose + (alpha-d-glucosyl)-(alpha-d-mannosyl)8-beta-d-mannosyl-diacetylchitobiosyl-l-asparagine (protein)  (endoplasmic reticulum)
   Genes: Ganab and Prkcsh

34. mannosyl-oligosaccharide glucosidase, endoplasmic reticulum (MG3er)
   h2o + (alpha-d-glucosyl)-(alpha-d-mannosyl)8-beta-d-mannosyl-diacetylchitobiosyl-l-asparagine (protein) -> d-glucose + (alpha-d-mannosyl)8-beta-d-mannosyl-diacetylchitobiosyl-l-asparagine (protein)  (endoplasmic reticulum)
   Genes: Ganab and Prkcsh

35. m8masn transport from ER to Golgi apparatus (M8MASNterg)
   (alpha-d-mannosyl)8-beta-d-mannosyl-diacetylchitobiosyl-l-asparagine (protein) [endoplasmic reticulum] -> (alpha-d-mannosyl)8-beta-d-mannosyl-diacetylchitobiosyl-l-asparagine (protein) [Golgi apparatus]

36. mannosyl-oligosaccharide 1,2-alpha-mannosidase, Golgi apparatus (MM8Ag)
   h2o + (alpha-d-mannosyl)8-beta-d-mannosyl-diacetylchitobiosyl-l-asparagine (protein) -> (alpha-d-mannosyl)7-beta-d-mannosyl-diacetylchitobiosyl-l-asparagine, isoform a (protein) + d-mannose  (Golgi apparatus)
   Genes: Man1a1 or Man1a2 or Man1c1

37. mannosyl-oligosaccharide 1,2-alpha-mannosidase, Golgi apparatus (MM7Cag)
   h2o + (alpha-d-mannosyl)7-beta-d-mannosyl-diacetylchitobiosyl-l-asparagine, isoform a (protein) -> (alpha-d-mannosyl)6-beta-d-mannosyl-diacetylchitobiosyl-l-asparagine (protein) c + d-mannose  (Golgi apparatus)
   Genes: Man1a1 or Man1a2 or Man1c1

38. mannosyl-oligosaccharide 1,2-alpha-mannosidase, Golgi apparatus (MM6bg)
   h2o + (alpha-d-mannosyl)6-beta-d-mannosyl-diacetylchitobiosyl-l-asparagine (protein) c -> d-mannose + (alpha-d-mannosyl)5-beta-d-mannosyl-diacetylchitobiosyl-l-asparagine (protein) c  (Golgi apparatus)
   Genes: Man1a1 or Man1a2 or Man1c1

39. mannosyl-oligosaccharide 1,2-alpha-mannosidase, Golgi apparatus (MM5ag)
   h2o + (alpha-d-mannosyl)5-beta-d-mannosyl-diacetylchitobiosyl-l-asparagine (protein) c -> d-mannose + (alpha-d-mannosyl)4-beta-d-mannosyl-diacetylchitobiosyl-l-asparagine (protein)  (Golgi apparatus)
   Genes: Man1a1 or Man1a2 or Man1c1

40. alpha-1,3-mannosyl-glycoprotein 2-beta-N-acetylglucosaminyltransferase (M13N2Tg)
   udp-n-acetyl-d-glucosamine + (alpha-d-mannosyl)4-beta-d-mannosyl-diacetylchitobiosyl-l-asparagine (protein) -> H+ + udp c9h11n2o12p2 + (n-acetyl-d-glucosaminyl-(alpha-d-mannosyl)4-beta-d-mannosyl-diacetylchitobiosyl)-l-asparagine (protein)  (Golgi apparatus)
   Genes: Mgat1

41. F6T2g
   gdp-l-fucose + (n-acetyl-d-glucosaminyl-(alpha-d-mannosyl)4-beta-d-mannosyl-diacetylchitobiosyl)-l-asparagine (protein) -> H+ + gdp c10h12n5o11p2 + fnm4masn  (Golgi apparatus)
   Genes: Fut8

42. M1316M2g
   h2o + fnm4masn -> fnm2masn + 2 d-mannose  (Golgi apparatus)
   Genes: Man2a1

43. M16NT1g
   udp-n-acetyl-d-glucosamine + fnm2masn -> H+ + udp c9h11n2o12p2 + n4-{n-acetyl-beta-d-glucosaminyl-(1,2)-alpha-d-mannosyl-(1,3)-[n-acetyl-beta-d-glucosaminyl-(1,2)-alpha-d-mannosyl-(1,6)]-beta-d-mannosyl-(1,4)-n-acetyl-beta-d-glucosaminyl-(1,4)-[alpha-l-fucosyl-(1,6)]-n-acetyl-beta-d-glucosaminyl}asparagine  (Golgi apparatus)
   Genes: Mgat2

44. beta-N-acetylglucosaminylglycopeptide beta-1,4-galactosyltransferase (G14Tg)
   2 udpgalactose + n4-{n-acetyl-beta-d-glucosaminyl-(1,2)-alpha-d-mannosyl-(1,3)-[n-acetyl-beta-d-glucosaminyl-(1,2)-alpha-d-mannosyl-(1,6)]-beta-d-mannosyl-(1,4)-n-acetyl-beta-d-glucosaminyl-(1,4)-[alpha-l-fucosyl-(1,6)]-n-acetyl-beta-d-glucosaminyl}asparagine -> 2 H+ + 2 udp c9h11n2o12p2 + {[galactosyl-(1,4)-n-acetyl-glucosaminyl-(1,2)-mannosyl-(1,3)-],[n-acetyl-glucosaminyl-(1,2)-mannosyl-(1,6)-]mannosyl-(1,4)-n-acetyl-glucosaminyl-(1,4)-[fucosyl-(1,6)]-n-acetyl-glucosaminyl}asparagine  (Golgi apparatus)
   Genes: B4galt1 or B4galt3 or B4galt2 or B4galt5

45. beta-galactoside alpha-2,6-sialyltransferase (S26Tg)
   2 cmp-n-acetylneuraminate + {[galactosyl-(1,4)-n-acetyl-glucosaminyl-(1,2)-mannosyl-(1,3)-],[n-acetyl-glucosaminyl-(1,2)-mannosyl-(1,6)-]mannosyl-(1,4)-n-acetyl-glucosaminyl-(1,4)-[fucosyl-(1,6)]-n-acetyl-glucosaminyl}asparagine -> 2 H+ + 2 cmp c9h12n3o8p + pa6  (Golgi apparatus)
   Genes: St6gal1 or St6gal2

46. beta-N-acetylglucosaminylglycopeptide beta-1,4-galactosyltransferase (G14Tg_1)
   udpgalactose + n4-{n-acetyl-beta-d-glucosaminyl-(1,2)-alpha-d-mannosyl-(1,3)-[n-acetyl-beta-d-glucosaminyl-(1,2)-alpha-d-mannosyl-(1,6)]-beta-d-mannosyl-(1,4)-n-acetyl-beta-d-glucosaminyl-(1,4)-[alpha-l-fucosyl-(1,6)]-n-acetyl-beta-d-glucosaminyl}asparagine -> H+ + udp c9h11n2o12p2 + lfn2m2masn  (Golgi apparatus)
   Genes: B4galt1 or B4galt3 or B4galt2 or B4galt5

47. beta-N-acetylglucosaminylglycopeptide beta-1,4-galactosyltransferase (G14Tg_new2)
   udpgalactose + fnm2masn -> H+ + udp c9h11n2o12p2 + lfnm2masn  (Golgi apparatus)
   Genes: B4galt1 or B4galt3 or B4galt2 or B4galt5

48. mannosyl-oligosaccharide 1,3-1,6-alpha-mannosidase (M1316Mg)
   2 h2o + (n-acetyl-d-glucosaminyl-(alpha-d-mannosyl)4-beta-d-mannosyl-diacetylchitobiosyl)-l-asparagine (protein) -> (n-acetyl-d-glucosaminyl-(alpha-d-mannosyl)2-beta-d-mannosyl-diacetylchitobiosyl)-l-asparagine (protein) + 2 d-mannose  (Golgi apparatus)
   Genes: Man2a1 or Man2a2

49. F6T3g
   gdp-l-fucose + (n-acetyl-d-glucosaminyl-(alpha-d-mannosyl)2-beta-d-mannosyl-diacetylchitobiosyl)-l-asparagine (protein) -> H+ + gdp c10h12n5o11p2 + fnm2masn  (Golgi apparatus)
   Genes: Fut8

50. alpha-1,6-mannosyl-glycoprotein 2-beta-N-acetylglucosaminyltransferase (M16NTg)
   udp-n-acetyl-d-glucosamine + (n-acetyl-d-glucosaminyl-(alpha-d-mannosyl)2-beta-d-mannosyl-diacetylchitobiosyl)-l-asparagine (protein) -> H+ + udp c9h11n2o12p2 + ((n-acetyl-d-glucosaminyl)2-(alpha-d-mannosyl)2-beta-d-mannosyl-diacetylchitobiosyl)-l-asparagine (protein)  (Golgi apparatus)
   Genes: Mgat2

51. glycoprotein 6-alpha-L-fucosyltransferase (F6Tg)
   gdp-l-fucose + ((n-acetyl-d-glucosaminyl)2-(alpha-d-mannosyl)2-beta-d-mannosyl-diacetylchitobiosyl)-l-asparagine (protein) -> H+ + gdp c10h12n5o11p2 + n4-{n-acetyl-beta-d-glucosaminyl-(1,2)-alpha-d-mannosyl-(1,3)-[n-acetyl-beta-d-glucosaminyl-(1,2)-alpha-d-mannosyl-(1,6)]-beta-d-mannosyl-(1,4)-n-acetyl-beta-d-glucosaminyl-(1,4)-[alpha-l-fucosyl-(1,6)]-n-acetyl-beta-d-glucosaminyl}asparagine  (Golgi apparatus)
   Genes: Fut8

52. beta-1,4-mannosyl-glycoprotein 4-beta-N-acetylglucosaminyltransferase (M14NTg)
   udp-n-acetyl-d-glucosamine + ((n-acetyl-d-glucosaminyl)2-(alpha-d-mannosyl)2-beta-d-mannosyl-diacetylchitobiosyl)-l-asparagine (protein) -> H+ + udp c9h11n2o12p2 + n-acetyl-beta-d-glucosaminyl-1,2-alpha-d-mannosyl-1,3-(n-acetyl-beta-d-glucosaminyl-1,2-alpha-d-mannosyl-1,6)-(n-acetyl-beta-d-glucosaminyl-1,4)-beta-d-mannosyl-1,4-n-acetyl-beta-d-glucosaminyl-r  (Golgi apparatus)
   Genes: Mgat3

53. beta-N-acetylglucosaminylglycopeptide beta-1,4-galactosyltransferase (G14Tg_new3)
   udpgalactose + (n-acetyl-d-glucosaminyl-(alpha-d-mannosyl)2-beta-d-mannosyl-diacetylchitobiosyl)-l-asparagine (protein) -> H+ + udp c9h11n2o12p2 + lnm2masn  (Golgi apparatus)
   Genes: B4galt1 or B4galt3 or B4galt2 or B4galt5

54. mannosyl-oligosaccharide 1,2-alpha-mannosidase, Golgi apparatus (MM8Cg)
   h2o + (alpha-d-mannosyl)8-beta-d-mannosyl-diacetylchitobiosyl-l-asparagine (protein) -> d-mannose + (alpha-d-mannosyl)7-beta-d-mannosyl-diacetylchitobiosyl-l-asparagine, isoform c (protein)  (Golgi apparatus)
   Genes: Man1a1 or Man1a2 or Man1c1

55. mannosyl-oligosaccharide 1,2-alpha-mannosidase, Golgi apparatus (MM7Cbg)
   h2o + (alpha-d-mannosyl)7-beta-d-mannosyl-diacetylchitobiosyl-l-asparagine, isoform c (protein) -> (alpha-d-mannosyl)6-beta-d-mannosyl-diacetylchitobiosyl-l-asparagine (protein) c + d-mannose  (Golgi apparatus)
   Genes: Man1a1 or Man1a2 or Man1c1

56. mannosyl-oligosaccharide 1,2-alpha-mannosidase, endoplasmic reticulum (MM8Ber)
   h2o + (alpha-d-mannosyl)8-beta-d-mannosyl-diacetylchitobiosyl-l-asparagine (protein) -> (alpha-d-mannosyl)7-beta-d-mannosyl-diacetylchitobiosyl-l-asparagine, isoform b (protein) + d-mannose  (endoplasmic reticulum)
   Genes: LOC100756512

57. m7masnB transport from endoplasmic reticulum to Golgi apparatus (M7MASNBterg)
   (alpha-d-mannosyl)7-beta-d-mannosyl-diacetylchitobiosyl-l-asparagine, isoform b (protein) [endoplasmic reticulum] -> (alpha-d-mannosyl)7-beta-d-mannosyl-diacetylchitobiosyl-l-asparagine, isoform b (protein) [Golgi apparatus]

58. mannosyl-oligosaccharide 1,2-alpha-mannosidase, Golgi apparatus (MM7B1g)
   h2o + (alpha-d-mannosyl)7-beta-d-mannosyl-diacetylchitobiosyl-l-asparagine, isoform b (protein) -> d-mannose + (alpha-d-mannosyl)6-beta-d-mannosyl-diacetylchitobiosyl-l-asparagine (protein) b1  (Golgi apparatus)
   Genes: Man1a1 or Man1a2 or Man1c1

59. mannosyl-oligosaccharide 1,2-alpha-mannosidase, Golgi apparatus (MM6B1ag)
   h2o + (alpha-d-mannosyl)6-beta-d-mannosyl-diacetylchitobiosyl-l-asparagine (protein) b1 -> (alpha-d-mannosyl)5-beta-d-mannosyl-diacetylchitobiosyl-l-asparagine (protein) b1 + d-mannose  (Golgi apparatus)
   Genes: Man1a1 or Man1a2 or Man1c1

60. mannosyl-oligosaccharide 1,2-alpha-mannosidase, Golgi apparatus (MM5bg)
   h2o + (alpha-d-mannosyl)5-beta-d-mannosyl-diacetylchitobiosyl-l-asparagine (protein) b1 -> d-mannose + (alpha-d-mannosyl)4-beta-d-mannosyl-diacetylchitobiosyl-l-asparagine (protein)  (Golgi apparatus)
   Genes: Man1a1 or Man1a2 or Man1c1

61. mannosyl-oligosaccharide 1,2-alpha-mannosidase, Golgi apparatus (MM7B2g)
   h2o + (alpha-d-mannosyl)7-beta-d-mannosyl-diacetylchitobiosyl-l-asparagine, isoform b (protein) -> (alpha-d-mannosyl)6-beta-d-mannosyl-diacetylchitobiosyl-l-asparagine (protein) b2 + d-mannose  (Golgi apparatus)
   Genes: Man1a1 or Man1a2 or Man1c1

62. mannosyl-oligosaccharide 1,2-alpha-mannosidase, Golgi apparatus (MM6B1bg)
   h2o + (alpha-d-mannosyl)6-beta-d-mannosyl-diacetylchitobiosyl-l-asparagine (protein) b2 -> (alpha-d-mannosyl)5-beta-d-mannosyl-diacetylchitobiosyl-l-asparagine (protein) b1 + d-mannose  (Golgi apparatus)
   Genes: Man1a1 or Man1c1 or Man1a2

63. mannosyl-oligosaccharide 1,2-alpha-mannosidase, Golgi apparatus (MM6B2g)
   h2o + (alpha-d-mannosyl)6-beta-d-mannosyl-diacetylchitobiosyl-l-asparagine (protein) b2 -> d-mannose + (alpha-d-mannosyl)5-beta-d-mannosyl-diacetylchitobiosyl-l-asparagine (protein) b2  (Golgi apparatus)
   Genes: Man1a2 or Man1c1 or Man1a1

64. mannosyl-oligosaccharide 1,2-alpha-mannosidase, Golgi apparatus (MM5cg)
   h2o + (alpha-d-mannosyl)5-beta-d-mannosyl-diacetylchitobiosyl-l-asparagine (protein) b2 -> d-mannose + (alpha-d-mannosyl)4-beta-d-mannosyl-diacetylchitobiosyl-l-asparagine (protein)  (Golgi apparatus)
   Genes: Man1a2 or Man1c1 or Man1a1

65. UDP-GlcNAc:dolichol-phosphate GlcNAc phosphotransferase (CHO) (GLCNACPT)
   dolichyl phosphate(2-) + udp-n-acetyl-d-glucosamine -> ump c9h11n2o9p + n-acetyl-d-glucosaminyldiphosphodolichol  (cytosol)
   Genes: Dpagt1

66. UDP-GlcNAc:N-acetyl-D-glucosaminyl diphosphodolichol N-acetyl-D-glucosaminyltransferase (GLCNACT)
   udp-n-acetyl-d-glucosamine + n-acetyl-d-glucosaminyldiphosphodolichol -> H+ + udp c9h11n2o12p2 + n,n'-diacetylchitobiosyldiphosphodolichol  (cytosol)
   Genes: LOC100773644 and Alg13

67. UDPglucose:dolichyl-phosphate beta-D-glucosyltransferase (CHO) (UDPDOLPT), EC 2.4.1.117
   dolichyl phosphate(2-) + udpglucose -> udp c9h11n2o12p2 + dolichyl beta-d-glucosyl phosphate  (cytosol)
   Genes: Alg5

68. Dolichyl beta-D-glucosyl phosphate flippase (CHO) (DOLGLCP_ter)
   dolichyl beta-d-glucosyl phosphate [cytosol] -> dolichyl beta-d-glucosyl phosphate [endoplasmic reticulum]

69. GAUGE-R06238
   gdp-d-mannose + alpha-d-mannosyl-beta-d-mannosyl-diacylchitobiosyldiphosphodolichol <-> gdp c10h12n5o11p2 + (glcnac)2 (man)3 (pp-dol)1  (cytosol)
   Genes: Alg2

70. GDP-Man:Man3GlcNAc2-PP-dolichol alpha-1,2-mannosyltransferase (EC 2.4.1.131) (GAUGE-R06127)
   2 gdp-d-mannose + (glcnac)2 (man)3 (pp-dol)1 <-> 2 H+ + 2 gdp c10h12n5o11p2 + (glcnac)2 (man)4 (pp-dol)1  (cytosol)
   Genes: LOC100765573 or Alg11

71. decaprenyl-diphosphate synthase (DPPS), EC 2.5.1.91
   7 isopentenyl diphosphate + farnesyl diphosphate -> 7 diphosphate + all trans decaprenyl diphosphate  (cytosol)
   Genes: Pdss1 and Pdss2

72. farnesyltranstransferase (trans,trans,cis-geranylgeranyl diphosphate-generating) (FT), EC 2.5.1.-
   isopentenyl diphosphate + farnesyl diphosphate -> diphosphate + trans,trans,cis-geranylgeranyl diphosphate  (cytosol)
   Genes: Ggps1

73. (2E, 6E)-Farnesyl Diphosphate Synthase (HMR_1532)
   diphosphate + trans,trans,cis-geranylgeranyl diphosphate <-> dimethylallyl diphosphate + farnesyl diphosphate  (cytosol)
   Genes: Ggps1 or Fdps

Genes: Man2b1, Man2b2, LOC100756663, LOC100756951, LOC100766960, Hexa, Hexd, Manba, LOC103159932, A4galt, Alg1, Rpn2, Ddost, Dad1, Rpn1, LOC100759406, LOC100765294, Stt3a, Stt3b, Dolpp1, Alg6, Alg8, LOC100753866, Dpm3, Dpm2, Dpm1, Alg3, Alg9, Alg12, Pdss1, Pdss2, Fut8, Ggps1, Fuca1, Alg11, LOC100765573, Alg2, B4galt1, B4galt3, B4galt2, B4galt5, Galns, Glb1, Ctsa, Aga, Dpagt1, LOC100773644, Alg13, Fdps, Man2a1, Man2a2, Mgat1, Mgat3, Mgat2, Rft1, Mogs, Ganab, Prkcsh, Man1a1, Man1a2, Man1c1, LOC100756512, St6gal1, St6gal2, Neu1, Alg5